1122619.3 (emmamglass/ProbioticsAndWomensHealth): Biotin metabolism
Organism: Oligella ureolytica DSM 18253
4 reactions and 3 genes.
The model file names no subsystems; reactions are grouped by the subsystem or pathway that their identifiers have in BiGG, VMH, KEGG or MetaCyc, so a group may be only a fragment of its pathway.
Identifiers like our:CEQ07_10185 are KEGG genes, often of other species, which seem to stand in for this genome's matching genes.

reaction | equation | compartment | EC | gene rule | PMID
Biotin:CoA ligase (AMP-forming) | BIOT + ATP => Biotinyl-5-AMP + PPi | cytosol | 6.2.1.11, 6.3.4.10, 6.3.4.11 | our:CEQ07_10185 | -
Biotinyl-5'-AMP:apo-[carboxylase] ligase (AMP-forming) | Apo-[carboxylase] + Biotinyl-5-AMP <=> AMP + 2 H+ + Holo-[carboxylase] | cytosol | 6.3.4.10, 6.3.4.11, 6.3.4.15 | our:CEQ07_10185 | -
7,8-Diaminononanoate:carbon-dioxide cyclo-ligase | 7-8-Diaminononanoate + ATP + CO2 => Dethiobiotin + ADP + Phosphate + 3 H+ | cytosol | 6.3.3.3 | sgl:SG1466 | -
S-Adenosyl-L-Methionine:Malonyl-Coa O-Methyltransferase | S-Adenosyl-L-methionine + Malonyl-CoA <=> Malonyl-CoA methyl ester + S-Adenosyl-homocysteine | cytosol | 2.1.1.197 | our:CEQ07_01545 | -

Genes: our:CEQ07_10185, sgl:SG1466, our:CEQ07_01545